Thiamine metabolism in Bordetella avium (strain 197N)
Subsystem of Path2Models BMID000000141801, a genome-scale metabolic model of Bordetella avium (strain 197N). It holds 10 reactions and 12 genes.
The model assigns no subsystems; reactions are grouped by the KEGG pathway of their KEGG reaction, so a group may be only a fragment of its pathway. Arrows are two-way because the pipeline did not curate directions.

1. L-cysteine:[ThiI] sulfurtransferase (MNXR48815_i), EC 2.8.1.7
   L-cysteine zwitterion + [Enzyme]-cysteine ⇌ L-alanine zwitterion + [Enzyme]-S-sulfanylcysteine  (intracellular)
   Genes: BAV1508

2. ATP:4-amino-2-methyl-5-phosphomethylpyrimidine phosphotransferase (MNXR55840_i), EC 2.7.4.7
   2-Methyl-4-amino-5-hydroxymethylpyrimidine diphosphate + ADP ⇌ ATP + 4-amino-2-methyl-5-phosphonatomethylpyrimidine(2-)  (intracellular)
   Genes: BAV3014 or BAV3070 or MetaCyc_GCKI_3088_MONOMER or MetaCyc_GCKI_3144_MONOMER

3. ATP:4-amino-5-hydroxymethyl-2-methylpyrimidine 5-phosphotransferase (MNXR2985_i), EC 2.7.1.49
   H(+) + ADP + 4-amino-2-methyl-5-phosphonatomethylpyrimidine(2-) ⇌ ATP + 4-amino-5-hydroxymethyl-2-methylpyrimidine  (intracellular)
   Genes: BAV3014 or BAV3070 or MetaCyc_GCKI_3144_MONOMER

4. R03472 (MNXR15334_i)
   4-amino-5-hydroxymethyl-2-methylpyrimidine ⇌ 5-amino-1-(5-phosphonato-D-ribosyl)imidazol-3-ium  (intracellular)
   Genes: BAV0251

5. 2-methyl-4-amino-5-hydroxymethylpyrimidine-diphosphate:4-methyl-5-(2-phosphoethyl)-thiazole 2-methyl-4-aminopyridine-5-methenyltransferase (MNXR55960_i), EC 2.5.1.3
   H(+) + 2-Methyl-4-amino-5-hydroxymethylpyrimidine diphosphate + 4-methyl-5-(2-phosphonatooxyethyl)thiazole(2-) ⇌ diphosphate(3-) + thiamine(1+) monophosphate(2-)  (intracellular)
   Genes: BAV3015 or MetaCyc_GCKI_3089_MONOMER

6. ATP:thiamin-phosphate phosphotransferase (MNXR55959_i), EC 2.7.4.16
   ATP + thiamine(1+) monophosphate(2-) ⇌ ADP + Thiamine diphosphate  (intracellular)
   Genes: BAV0572 or MetaCyc_GCKI_583_MONOMER

7. Thiamin diphosphate phosphohydrolase (MNXR55934_i), EC 3.6.1.15
   H2O + Thiamine diphosphate ⇌ H(+) + thiamine(1+) monophosphate(2-) + phosphate  (intracellular)
   Genes: BAV0572

8. 1-Deoxy-D-xylulose-5-phosphate pyruvate-lyase (carboxylating) (MNXR1819_i), EC 2.2.1.7
   H(+) + pyruvate + D-glyceraldehyde 3-phosphate ⇌ CO(2) + 1-deoxy-D-xylulose 5-phosphate(2-)  (intracellular)
   Genes: BAV2177 or MetaCyc_GCKI_2212_MONOMER

9. ATP:4-methyl-5-(2-hydroxyethyl)-thiazole 2-phosphotransferase (MNXR2946_i), EC 2.7.1.50
   H(+) + ADP + 4-methyl-5-(2-phosphonatooxyethyl)thiazole(2-) ⇌ ATP + 5-(2-hydroxyethyl)-4-methylthiazole  (intracellular)
   Genes: MetaCyc_GCKI_3089_MONOMER

10. 2-(2-carboxy-4-methylthiazol-5-yl)ethyl phosphate isomerase (MNXR19154_i), EC 5.3.99.10
   2-(2-carboxy-4-methylthiazol-5-yl)ethyl phosphate ⇌ (R,Z)- 2-(2-carboxy-4-methylthiazol-5(2H)-ylidene)ethyl phosphate  (intracellular)

Genes: BAV0572, MetaCyc_GCKI_583_MONOMER, BAV1508, BAV0251, BAV3014, BAV3070, MetaCyc_GCKI_3088_MONOMER, MetaCyc_GCKI_3144_MONOMER, BAV3015, MetaCyc_GCKI_3089_MONOMER, BAV2177, MetaCyc_GCKI_2212_MONOMER